Path2Models BMID000000142534: Fatty acid elongation
Organism: Enterobacter cloacae subsp. dissolvens SDM
25 reactions and 11 genes.
The model assigns no subsystems; reactions are grouped by the KEGG pathway of their KEGG reaction, so a group may be only a fragment of its pathway. Arrows are two-way because the pipeline did not curate directions.

- CoA + 3-oxohexanoyl-CoA <-> acetyl-CoA(4-) + butanoyl-CoA in the intracellular. butanoyl-CoA:acetyl-CoA C-butanoyltransferase (EC 2.3.1.155, 2.3.1.16, 2.3.1.9), encoded by A3UG_09235 or A3UG_18455 or A3UG_16300.
- CoA + 3-oxooctanoyl-CoA <-> acetyl-CoA(4-) + hexanoyl-CoA in the intracellular. Hexanoyl-CoA:acetyl-CoA C-acyltransferase (EC 2.3.1.155, 2.3.1.16, 2.3.1.9), encoded by A3UG_16300.
- CoA + 3-oxodecanoyl-CoA <-> acetyl-CoA(4-) + octanoyl-CoA(4-) in the intracellular. Octanoyl-CoA:acetyl-CoA C-acyltransferase (EC 2.3.1.155, 2.3.1.16, 2.3.1.9), encoded by A3UG_16300.
- CoA + 3-oxolauroyl-CoA <-> acetyl-CoA(4-) + decanoyl-CoA in the intracellular. Decanoyl-CoA:acetyl-CoA C-acyltransferase (EC 2.3.1.155, 2.3.1.16, 2.3.1.9), encoded by A3UG_16300.
- CoA + 3-oxotetradecanoyl-CoA <-> acetyl-CoA(4-) + lauroyl-CoA(4-) in the intracellular. Lauroyl-CoA:acetyl-CoA C-acyltransferase (EC 2.3.1.155, 2.3.1.16, 2.3.1.9), encoded by A3UG_16300.
- CoA + 3-oxopalmitoyl-CoA(4-) <-> acetyl-CoA(4-) + myristoyl-CoA(4-) in the intracellular. myristoyl-CoA:acetylCoA C-myristoyltransferase (EC 2.3.1.155, 2.3.1.16, 2.3.1.9), encoded by A3UG_16300.
- H(+) + NADPH + trans-tetradec-2-enoyl-CoA <-> myristoyl-CoA(4-) + NADP(+) in the intracellular. trans-Tetradec-2-enoyl-CoA reductase (EC 1.3.1.38, 1.3.1.8), encoded by A3UG_04455.
- H(+) + (E)-hexadec-2-enoyl-CoA + NADPH <-> NADP(+) + palmitoyl-CoA in the intracellular. hexadecanoyl-CoA:NADP+ trans-2-oxidoreductase (EC 1.3.1.38, 1.3.1.8), encoded by A3UG_04455.
- H(+) + NADPH + trans-dodec-2-enoyl-CoA(4-) <-> lauroyl-CoA(4-) + NADP(+) in the intracellular. trans-Dodec-2-enoyl-CoA reductase (EC 1.3.1.38, 1.3.1.8), encoded by A3UG_04455.
- H(+) + trans-dec-2-enoyl-CoA + NADPH <-> decanoyl-CoA + NADP(+) in the intracellular. trans-Dec-2-enoyl-CoA reductase (EC 1.3.1.38, 1.3.1.8), encoded by A3UG_04455.
- H(+) + NADPH + trans-oct-2-enoyl-CoA <-> octanoyl-CoA(4-) + NADP(+) in the intracellular. trans-Oct-2-enoyl-CoA reductase (EC 1.3.1.38, 1.3.1.8), encoded by A3UG_04455.
- H(+) + NADPH + trans-hex-2-enoyl-CoA <-> NADP(+) + hexanoyl-CoA in the intracellular. trans-Hex-2-enoyl-CoA reductase (EC 1.3.1.38, 1.3.1.8), encoded by A3UG_04455.
- H2O + palmitoyl-CoA <-> H(+) + palmitate + CoA in the intracellular. Palmitoyl-CoA hydrolase (EC 3.1.2.2, 3.1.2.22), encoded by A3UG_12935 or A3UG_05180 or A3UG_05420 or A3UG_13660.
- H(+) + NADH(2-) + 3-oxohexanoyl-CoA <-> (S)-3-hydroxyhexanoyl-CoA + NAD(+) in the intracellular. (S)-hydroxyhexanoyl-CoA:NAD+ oxidoreductase (EC 1.1.1.211, 1.1.1.35), encoded by A3UG_16295 or A3UG_21950.
- H2O + trans-hex-2-enoyl-CoA <-> (S)-3-hydroxyhexanoyl-CoA in the intracellular. (S)-Hydroxyhexanoyl-CoA hydro-lyase (EC 4.2.1.-, 4.2.1.17, 4.2.1.74), encoded by A3UG_10365 or A3UG_16295 or A3UG_21950.
- H(+) + NADH(2-) + 3-oxooctanoyl-CoA <-> (S)-3-hydroxyoctanoyl-CoA + NAD(+) in the intracellular. (S)-hydroxyoctanoyl-CoA:NAD+ oxidoreductase (EC 1.1.1.211, 1.1.1.35), encoded by A3UG_16295 or A3UG_21950.
- H2O + trans-oct-2-enoyl-CoA <-> (S)-3-hydroxyoctanoyl-CoA in the intracellular. (S)-Hydroxyoctanoyl-CoA hydro-lyase (EC 4.2.1.17, 4.2.1.74), encoded by A3UG_10365 or A3UG_16295 or A3UG_21950.
- H(+) + NADH(2-) + 3-oxodecanoyl-CoA <-> (S)-3-hydroxydecanoyl-CoA + NAD(+) in the intracellular. (S)-hydroxydecanoyl-CoA:NAD+ oxidoreductase (EC 1.1.1.211, 1.1.1.35), encoded by A3UG_16295 or A3UG_21950.
- H2O + trans-dec-2-enoyl-CoA <-> (S)-3-hydroxydecanoyl-CoA in the intracellular. (S)-Hydroxydecanoyl-CoA hydro-lyase (EC 4.2.1.17, 4.2.1.74), encoded by A3UG_10365 or A3UG_16295 or A3UG_21950.
- H(+) + NADH(2-) + 3-oxolauroyl-CoA <-> (S)-3-hydroxylauroyl-CoA + NAD(+) in the intracellular. (S)-3-hydroxydodecanoyl-CoA:NAD+ oxidoreductase (EC 1.1.1.211, 1.1.1.35), encoded by A3UG_16295 or A3UG_21950.
- H2O + trans-dodec-2-enoyl-CoA(4-) <-> (S)-3-hydroxylauroyl-CoA in the intracellular. (S)-3-Hydroxydodecanoyl-CoA hydro-lyase (EC 4.2.1.17, 4.2.1.74), encoded by A3UG_10365 or A3UG_16295 or A3UG_21950.
- H(+) + NADH(2-) + 3-oxotetradecanoyl-CoA <-> (S)-3-hydroxytetradecanoyl-CoA + NAD(+) in the intracellular. (S)-3-Hydroxytetradecanoyl-CoA:NAD+ oxidoreductase (EC 1.1.1.211, 1.1.1.35), encoded by A3UG_16295 or A3UG_21950.
- H2O + trans-tetradec-2-enoyl-CoA <-> (S)-3-hydroxytetradecanoyl-CoA in the intracellular. (S)-3-Hydroxytetradecanoyl-CoA hydro-lyase (EC 4.2.1.17, 4.2.1.74), encoded by A3UG_10365 or A3UG_16295 or A3UG_21950.
- H(+) + NADH(2-) + 3-oxopalmitoyl-CoA(4-) <-> NAD(+) + (S)-3-hydroxypalmitoyl-CoA in the intracellular. (S)-3-Hydroxyhexadecanoyl-CoA:NAD+ oxidoreductase (EC 1.1.1.211, 1.1.1.35), encoded by A3UG_16295 or A3UG_21950.
- H2O + (E)-hexadec-2-enoyl-CoA <-> (S)-3-hydroxypalmitoyl-CoA in the intracellular. (S)-3-Hydroxyhexadecanoyl-CoA hydro-lyase (EC 4.2.1.17, 4.2.1.74), encoded by A3UG_10365 or A3UG_16295 or A3UG_21950.